Gut microbiome atlas model msp_0070: Valine, leucine and isoleucine biosynthesis
Organism: Akkermansia muciniphila 2 (metagenomic species pangenome msp_0070)
13 reactions.
The model file names no subsystems; reactions are grouped by the subsystem or pathway that their identifiers have in BiGG, VMH, KEGG or MetaCyc, so a group may be only a fragment of its pathway.

1. rxn00735, EC 1.1.1.85
   NADH + CO2 + 2-Oxobutyrate <-> NAD + D-erythro-3-Methylmalate  (cytosol)

2. rxn02751
   H2O + Citraconate <-> D-erythro-3-Methylmalate  (cytosol)

3. L-Valine:pyruvate aminotransferase, EC 2.6.1.66
   Pyruvate + L-Valine <-> L-Alanine + 3-Methyl-2-oxobutanoate  (cytosol)

4. 3-Carboxy-3-hydroxy-4-methylpentanoate 3-methyl-2-oxobutanoate-lyase, EC 2.3.3.13, 4.1.3.12
   H2O + Acetyl-CoA + 3-Methyl-2-oxobutanoate -> CoA + H+ + 2-Isopropylmalate  (cytosol)

5. 2-Isopropylmalate hydro-lyase, EC 4.2.1.33
   2-Isopropylmalate <-> H2O + 2-Isopropylmaleate  (cytosol)

6. 3-Isopropylmalate hydro-lyase, EC 4.2.1.33
   3-Isopropylmalate <-> H2O + 2-Isopropylmaleate  (cytosol)

7. (R)-2-Methylmalate hydro-lyase, EC 4.2.1.35
   D-Citramalate <-> H2O + Citraconate  (cytosol)

8. 3-Isopropylmalate:NAD+ oxidoreductase, EC 1.1.1.85
   NAD + 3-Isopropylmalate <-> NADH + H+ + 2-isopropyl-3-oxosuccinate  (cytosol)

9. (R)-2,3-Dihydroxy-3-methylbutanoate:NADP+ oxidoreductase, EC 1.1.1.86
   NADPH + H+ + 2-Oxo-3-hydroxyisovalerate -> NADP + 2,3-Dihydroxy-isovalerate  (cytosol)

10. 2-aceto-2-hydroxybutanoate synthase, EC 4.1.3.18
   Pyruvate + H+ + 2-Oxobutyrate -> CO2 + 2-Aceto-2-hydroxybutanoate  (cytosol)

11. (S)-2-Aceto-2-hydroxybutanoate:NADP+ oxidoreductase (isomerizing), EC 1.1.1.86, 5.4.99.3
   2-Aceto-2-hydroxybutanoate <-> (R)-3-Hydroxy-3-methyl-2-oxopentanoate  (cytosol)

12. (R)-2,3-Dihydroxy-3-methylpentanoate:NADP+ oxidoreductase, EC 1.1.1.86
   NADPH + H+ + (R)-3-Hydroxy-3-methyl-2-oxopentanoate -> NADP + 2,3-Dihydroxy-3-methylvalerate  (cytosol)

13. (R)-2,3-Dihydroxy-3-methylpentanoate hydro-lyase, EC 4.2.1.9
   2,3-Dihydroxy-3-methylvalerate -> H2O + 3MOP  (cytosol)